model_updatedBiggDatabase (BioSystemsUM/bit-analysis): Reactions with no subsystem (part 6 of 6)
Organism: an organism or community that the file does not name
795 reactions and 373 genes.

652. h x+nadph x+hd2471013coa x→nadp x+hd371013coa x
   hd2471013coa x (2E,4Z,7Z,10Z,13Z)-hexadecapentaenoyl-CoA + nadph x Nicotinamide adenine dinucleotide phosphate - reduced + h x H+ -> hd371013coa x (3E,7Z,10Z,13Z)-hexadecatetraenoyl-CoA + nadp x Nicotinamide adenine dinucleotide phosphate  (peroxisome/glyoxysome)
   Genes: WP_004089628 or WP_004089106

653. selcys h+pdx5p h→h h+seln h+ala L h+pydx5p h
   selcys h Selenocysteine + pdx5p h Pyridoxine 5'-phosphate -> pydx5p h Pyridoxal 5'-phosphate + h h H+ + ala L h L-Alanine + seln h Selenide  (chloroplast)
   Genes: WP_004089067

654. atp h+asn L h+trnaasn h→amp h+ppi h+asntrna h
   asn L h L-Asparagine + trnaasn h TRNA Asn C10H17O10PR2 + atp h ATP C10H12N5O13P3 -> amp h AMP C10H12N5O7P + asntrna h L-Asparaginyl-tRNA(Asn) + ppi h Diphosphate  (chloroplast)
   Genes: WP_004090342

655. 12dgr181 c+atp c→adp c+h c+pa181 c
   12dgr181 c 1,2-Diacyl-sn-glycerol (dioctadec-11-enoyl, n-C18:1) + atp c ATP C10H12N5O13P3 -> adp c ADP C10H12N5O10P2 + pa181 c 1,2-dioctadec-11-enoyl-sn-glycerol 3-phosphate + h c H+  (cytosol)
   Genes: WP_004091057

656. asp L c+o2 c→h c+h2o2 c+iasp c, EC 1.4.3.16
   asp L c L-Aspartate + o2 c O2 O2 -> h2o2 c Hydrogen peroxide + h c H+ + iasp c Iminoaspartate  (cytosol)
   Genes: WP_004089284 or WP_004572875

657. gtp c+3.0h2o c→for c+2.0h c+ppi c+25dhpp c
   3 h2o c H2O H2O + gtp c GTP C10H12N5O14P3 -> for c Formate + 2 h c H+ + ppi c Diphosphate + 25dhpp c 2 5 Diamino 6 hydroxy 4 5 phosphoribosylamino pyrimidine C9H14N5O8P  (cytosol)
   Genes: WP_004089678

658. dhor S c+q8 c→orot c+q8h2 c
   dhor S c (S)-Dihydroorotate + q8 c Ubiquinone-8 -> q8h2 c Ubiquinol-8 + orot c Orotate C5H3N2O4  (cytosol)
   Genes: WP_004090333

659. h2o c+1agpe161 c→g3pe c+h c+hdcea c
   1agpe161 c 1-Acyl-sn-glycero-3-phosphoethanolamine (n-C16:1) + h2o c H2O H2O -> h c H+ + g3pe c Sn-Glycero-3-phosphoethanolamine + hdcea c Hexadecenoate (n-C16:1)  (cytosol)
   Genes: WP_004087316

660. acser c+tsul c→ac c+scys L c, EC 2.5.1.47
   acser c O-Acetyl-L-serine + tsul c Thiosulfate -> ac c Acetate + scys L c S-Sulfo-L-cysteine  (cytosol)
   Genes: WP_004088196 or WP_004088146

661. h2o c+1agpe226 c→g3pe c+h c+crvnc c
   1agpe226 c 1-22:6(4Z,7Z,10Z,13Z,16Z,19Z)-2-lysophosphatidylethanolamine + h2o c H2O H2O -> h c H+ + g3pe c Sn-Glycero-3-phosphoethanolamine + crvnc c Cervonic acid, C22:6 n-3  (cytosol)
   Genes: WP_004087316

662. o2 c+12d3k5m c→for c+2kmb c
   12d3k5m c 1 2 dihydroxy 3 keto 5 methylthiopentene C6H8O3S + o2 c O2 O2 -> for c Formate + 2kmb c 2-keto-4-methylthiobutyrate  (cytosol)
   Genes: WP_004088322

663. asp L c+2kmb c→met L c+oaa c
   asp L c L-Aspartate + 2kmb c 2-keto-4-methylthiobutyrate -> met L c L-Methionine + oaa c Oxaloacetate  (cytosol)
   Genes: WP_004090963

664. h2o c+mi1p D c→inost c+pi c, EC 3.1.3.25
   h2o c H2O H2O + mi1p D c 1D-myo-Inositol 1-phosphate -> pi c Phosphate + inost c Myo-Inositol  (cytosol)
   Genes: WP_004088505

665. 14dhncoa c+h2o c→coa c+dhna c+h c
   h2o c H2O H2O + 14dhncoa c 1,4-dihydroxy-2-napthoyl-CoA -> h c H+ + dhna c 1,4-Dihydroxy-2-naphthoate + coa c Coenzyme A  (cytosol)
   Genes: WP_004572900

666. h2o c+occoa c→coa c+h c+octa c
   occoa c Octanoyl-CoA (n-C8:0CoA) + h2o c H2O H2O -> octa c Octanoate (n-C8:0) + h c H+ + coa c Coenzyme A  (cytosol)
   Genes: WP_004088074

667. 12dgr120 c+atp c→adp c+h c+pa120 c
   atp c ATP C10H12N5O13P3 + 12dgr120 c 1,2-Diacyl-sn-glycerol (didodecanoyl, n-C12:0) -> adp c ADP C10H12N5O10P2 + h c H+ + pa120 c 1,2-didodecanoyl-sn-glycerol 3-phosphate  (cytosol)
   Genes: WP_004091057

668. ddcacoa c+h2o c→coa c+ddca c+h c, EC 3.1.2.2
   ddcacoa c Dodecanoyl-CoA (n-C12:0CoA) + h2o c H2O H2O -> h c H+ + ddca c Dodecanoate (n-C12:0) + coa c Coenzyme A  (cytosol)
   Genes: WP_004088074

669. h2o c+sl26da c→26dap LL c+succ c, EC 3.5.1.18
   sl26da c N-Succinyl-LL-2,6-diaminoheptanedioate + h2o c H2O H2O -> 26dap LL c LL-2,6-Diaminoheptanedioate + succ c Succinate  (cytosol)
   Genes: WP_011097497

670. 26dap LL c⇌26dap M c, EC 5.1.1.7
   26dap LL c LL-2,6-Diaminoheptanedioate <-> 26dap M c Meso-2,6-Diaminoheptanedioate  (cytosol)
   Genes: WP_012382526

671. 23dhmb h→3mob h+h2o h, EC 4.2.1.9
   23dhmb h (R)-2,3-Dihydroxy-3-methylbutanoate -> 3mob h 3-Methyl-2-oxobutanoate + h2o h H2O H2O  (chloroplast)
   Genes: WP_004087662

672. LptA p+enlipidA p→enlipidA LptA p
   LptA_p_Periplasmic lipid A binding protein + enlipidA p 1' Phosphoethanolamin lipidIVa C70H132N3O26P3 -> enlipidA LptA p 1' Phosphoethanolamin lipidIVa C70H132N3O26P3  (periplasm)
   Genes: WP_172632649 and WP_004089219 and WP_004087598 and WP_004091068 and WP_011097998 and WP_004089839

673. 23dhmb c→3mob c+h2o c, EC 4.2.1.9
   23dhmb c (R)-2,3-Dihydroxy-3-methylbutanoate -> 3mob c 3-Methyl-2-oxobutanoate + h2o c H2O H2O  (cytosol)
   Genes: WP_004087662 or WP_004089304

674. dsbcox p+2.0gthrd p→dsbcrd p+gthox p
   2 gthrd p Reduced glutathione + dsbcox p Protein disulfide isomerase II (oxidized) -> dsbcrd p Protein disulfide isomerase II (reduced) + gthox p Oxidized glutathione  (periplasm)
   Genes: WP_011097733

675. atp c+trnaval c+val L c→amp c+ppi c+valtrna c, EC 6.1.1.9
   trnaval c TRNA(Val) + val L c L-Valine + atp c ATP C10H12N5O13P3 -> amp c AMP C10H12N5O7P + valtrna c L-Valyl-tRNA(Val) + ppi c Diphosphate  (cytosol)
   Genes: WP_004087603

676. h2o c+1agpe182 c→g3pe c+h c+lnlc c
   1agpe182 c 1-18:2(9Z,12Z)-2-lysophosphatidylethanolamine + h2o c H2O H2O -> lnlc c Linoleic acid (all cis C18:2) n-6 + h c H+ + g3pe c Sn-Glycero-3-phosphoethanolamine  (cytosol)
   Genes: WP_004087316

677. alltn c+h2o c→alltt c+h c, EC 3.5.2.5
   alltn c Allantoin + h2o c H2O H2O -> h c H+ + alltt c Allantoate  (cytosol)
   Genes: WP_004087904

678. atp h+trnaval h+val L h→amp h+ppi h+valtrna h, EC 6.1.1.9
   trnaval h TRNA(Val) + atp h ATP C10H12N5O13P3 + val L h L-Valine -> amp h AMP C10H12N5O7P + ppi h Diphosphate + valtrna h L-Valyl-tRNA(Val)  (chloroplast)
   Genes: WP_004087603

679. h2o h+phom h→pi h+thr L h, EC 4.2.3.1
   phom h O-Phospho-L-homoserine + h2o h H2O H2O -> pi h Phosphate + thr L h L-Threonine  (chloroplast)
   Genes: WP_011098027

680. amp c+gtp c⇌adp c+gdp c, EC 2.7.4.4, 2.7.4.10
   amp c AMP C10H12N5O7P + gtp c GTP C10H12N5O14P3 <-> adp c ADP C10H12N5O10P2 + gdp c GDP C10H12N5O11P2  (cytosol)
   Genes: WP_004087997

681. atp c+hom L c→adp c+h c+phom c, EC 2.7.1.39
   hom L c L-Homoserine + atp c ATP C10H12N5O13P3 -> adp c ADP C10H12N5O10P2 + h c H+ + phom c O-Phospho-L-homoserine  (cytosol)
   Genes: WP_004083414

682. h2o c+phom c→pi c+thr L c, EC 4.2.3.1
   phom c O-Phospho-L-homoserine + h2o c H2O H2O -> pi c Phosphate + thr L c L-Threonine  (cytosol)
   Genes: WP_011098027

683. thr L c→acald c+gly c, EC 4.1.2.5, 4.1.2.48
   thr L c L-Threonine -> acald c Acetaldehyde + gly c Glycine  (cytosol)
   Genes: WP_012382734

684. thr L c→2obut c+nh4 c, EC 4.3.1.19
   thr L c L-Threonine -> 2obut c 2-Oxobutanoate + nh4 c Ammonium  (cytosol)
   Genes: WP_004572807

685. atp c+thr L c+trnathr c→amp c+ppi c+thrtrna c, EC 6.1.1.3
   thr L c L-Threonine + atp c ATP C10H12N5O13P3 + trnathr c TRNA(Thr) -> amp c AMP C10H12N5O7P + ppi c Diphosphate + thrtrna c L-Threonyl-tRNA(Thr)  (cytosol)
   Genes: WP_004090399

686. h2o c+selmeth c→2obut c+nh4 c+methsel c
   h2o c H2O H2O + selmeth c Selenomethionine -> 2obut c 2-Oxobutanoate + methsel c Methaneselenol + nh4 c Ammonium  (cytosol)
   Genes: WP_004088196

687. murein4px4p4p p→anhgm4p p+murein4px4p p
   murein4px4p4p p Three disacharide linked murein units (tetrapeptide crosslinked tetrapeptide (A2pm->D-ala), one uncrosslinked tetrapaptide) (middle of chain) -> murein4px4p p Two disacharide linked murein units, tetrapeptide corsslinked tetrapeptide (A2pm->D-ala) (middle of chain) + anhgm4p p N-Acetyl-D-glucosamine(anhydrous)N-Acetylmuramyl-tetrapeptide  (periplasm)
   Genes: WP_004090648 or WP_012382650

688. atp c+glc D c→adp c+g6p c+h c, EC 2.7.1.2, 2.7.1.1
   glc D c D-Glucose + atp c ATP C10H12N5O13P3 -> adp c ADP C10H12N5O10P2 + h c H+ + g6p c D-Glucose 6-phosphate  (cytosol)
   Genes: WP_004089300 or WP_004089098

689. g1p c⇌g6p c, EC 5.4.2.8, 5.4.2.5, 5.4.2.2
   g1p c D-Glucose 1-phosphate <-> g6p c D-Glucose 6-phosphate  (cytosol)
   Genes: WP_004089079 or WP_004572931

690. agm c+h2o c→nh4 c+Ncbmpts c
   agm c Agmatine + h2o c H2O H2O -> Ncbmpts c N-Carbamoylputrescine + nh4 c Ammonium  (cytosol)
   Genes: WP_038231772

691. 2pg c⇌3pg c, EC 5.4.2.1, 5.4.2.12, 5.4.2.11
   2pg c D-Glycerate 2-phosphate <-> 3pg c 3-Phospho-D-glycerate  (cytosol)
   Genes: WP_004572908

692. 4abut m+glx m→gly m+sucsal m
   glx m Glyoxylate + 4abut m 4-Aminobutanoate -> gly m Glycine + sucsal m Succinic semialdehyde  (mitochondria)
   Genes: WP_004089174

693. acser m+seln m⇌ac m+selcys m
   acser m O-Acetyl-L-serine + seln m Selenide <-> selcys m Selenocysteine + ac m Acetate  (mitochondria)
   Genes: WP_004088146

694. murein5p5p5p p→2.0ala D p+murein5px4px4p p
   murein5p5p5p p Three linked disacharide pentapeptide murein units (uncrosslinked, middle of chain) -> 2 ala D p D-Alanine + murein5px4px4p p Three disacharide linked murein units (pentapeptide crosslinked tetrapeptide (A2pm->D-ala) tetrapeptide corsslinked tetrapeptide (A2pm->D-ala)) (middle of chain)  (periplasm)
   Genes: WP_004090588 or WP_011098289 or WP_004088225 or WP_012382725

695. h2o p+murein5px4px4p p→ala D p+murein4px4px4p p, EC 3.4.16.4
   murein5px4px4p p Three disacharide linked murein units (pentapeptide crosslinked tetrapeptide (A2pm->D-ala) tetrapeptide corsslinked tetrapeptide (A2pm->D-ala)) (middle of chain) + h2o p H2O H2O -> ala D p D-Alanine + murein4px4px4p p Three disacharide linked murein units (tetrapeptide crosslinked tetrapeptide (A2pm->D-ala) & tetrapeptide corsslinked tetrapeptide (A2pm->D-ala)) (middle of chain)  (periplasm)
   Genes: WP_042466467

696. atp c+xylu D c→adp c+h c+xu5p D c, EC 2.7.1.17
   xylu D c D-Xylulose + atp c ATP C10H12N5O13P3 -> adp c ADP C10H12N5O10P2 + h c H+ + xu5p D c D-Xylulose 5-phosphate  (cytosol)
   Genes: WP_004088276

697. ru5p D c⇌xu5p D c, EC 5.1.3.1
   ru5p D c D-Ribulose 5-phosphate <-> xu5p D c D-Xylulose 5-phosphate  (cytosol)
   Genes: WP_004572980

698. h2o c+mi3p D c→inost c+pi c, EC 3.1.3.25
   mi3p D c 1D-myo-Inositol 3-phosphate + h2o c H2O H2O -> pi c Phosphate + inost c Myo-Inositol  (cytosol)
   Genes: WP_004088505

699. anhgm4p c+h2o c→acgam c+anhm4p c
   anhgm4p c N-Acetyl-D-glucosamine(anhydrous)N-Acetylmuramyl-tetrapeptide + h2o c H2O H2O -> acgam c N-Acetyl-D-glucosamine + anhm4p c 1,6-anhydrous-N-Acetylmuramyl-tetrapeptide  (cytosol)
   Genes: WP_004091030

700. h2o c+1agpc226 c→g3pc c+h c+crvnc c
   h2o c H2O H2O + 1agpc226 c 1-22:6(4Z,7Z,10Z,13Z,16Z,19Z)-2-lysophosphatidylcholine -> h c H+ + crvnc c Cervonic acid, C22:6 n-3 + g3pc c Sn-Glycero-3-phosphocholine  (cytosol)
   Genes: WP_004087316

701. 12dgr140 c+atp c→adp c+h c+pa140 c
   12dgr140 c 1,2-Diacyl-sn-glycerol (ditetradecanoyl, n-C14:0) + atp c ATP C10H12N5O13P3 -> adp c ADP C10H12N5O10P2 + h c H+ + pa140 c 1,2-ditetradecanoyl-sn-glycerol 3-phosphate  (cytosol)
   Genes: WP_004091057

702. cgly c+h2o c→cys L c+gly c, EC 3.4.13.18, 3.4.11.2, 3.4.11.1, 3.4.11.23
   cgly c Cys Gly C5H10N2O3S + h2o c H2O H2O -> gly c Glycine + cys L c L-Cysteine  (cytosol)
   Genes: WP_004087599

703. atp c+lys L c+trnalys c→amp c+lystrna c+ppi c, EC 6.1.1.6
   trnalys c TRNA(Lys) + lys L c L-Lysine + atp c ATP C10H12N5O13P3 -> amp c AMP C10H12N5O7P + ppi c Diphosphate + lystrna c L-Lysine-tRNA (Lys)  (cytosol)
   Genes: WP_004090013

704. murein5p5p p→ala D p+murein5px4p p
   murein5p5p p Two linked disacharide pentapeptide murein units (uncrosslinked, middle of chain) -> ala D p D-Alanine + murein5px4p p Two disacharide linked murein units, pentapeptide crosslinked tetrapeptide (A2pm->D-ala) (middle of chain)  (periplasm)
   Genes: WP_004090588 or WP_011098289 or WP_012382725 or WP_004088225

705. h2o p+murein5px4p p→ala D p+murein4px4p p, EC 3.4.16.4
   murein5px4p p Two disacharide linked murein units, pentapeptide crosslinked tetrapeptide (A2pm->D-ala) (middle of chain) + h2o p H2O H2O -> ala D p D-Alanine + murein4px4p p Two disacharide linked murein units, tetrapeptide corsslinked tetrapeptide (A2pm->D-ala) (middle of chain)  (periplasm)
   Genes: WP_042466467

706. fad m+2hglut m→akg m+fadh2 m
   2hglut m 2-Hydroxyglutarate + fad m Flavin adenine dinucleotide oxidized -> fadh2 m Flavin adenine dinucleotide reduced + akg m 2-Oxoglutarate  (mitochondria)
   Genes: WP_004089932 or WP_004088327

707. 2mcacn c+h2o c→micit c, EC 4.2.1.99
   2mcacn c Cis-2-Methylaconitate + h2o c H2O H2O -> micit c Methylisocitrate  (cytosol)
   Genes: WP_011097556

708. acser m+h2s m→ac m+cys L m
   h2s m Hydrogen sulfide + acser m O-Acetyl-L-serine -> ac m Acetate + cys L m L-Cysteine  (mitochondria)
   Genes: WP_004088146

709. amp c+atp c⇌2.0adp c, EC 2.7.4.3
   amp c AMP C10H12N5O7P + atp c ATP C10H12N5O13P3 <-> 2 adp c ADP C10H12N5O10P2  (cytosol)
   Genes: WP_004087997

710. 3c2hmp c⇌2ippm c+h2o c, EC 4.2.1.33
   3c2hmp c 3-Carboxy-2-hydroxy-4-methylpentanoate <-> 2ippm c 2-Isopropylmaleate + h2o c H2O H2O  (cytosol)
   Genes: WP_004091003 and WP_004091001

711. 13dpg h+adp h⇌3pg h+atp h, EC 2.7.2.3
   13dpg h 3-Phospho-D-glyceroyl phosphate + adp h ADP C10H12N5O10P2 <-> 3pg h 3-Phospho-D-glycerate + atp h ATP C10H12N5O13P3  (chloroplast)
   Genes: WP_011098278

712. 12dgr161 c+atp c→adp c+h c+pa161 c
   12dgr161 c 1,2-Diacyl-sn-glycerol (dihexadec-9-enoyl, n-C16:1) + atp c ATP C10H12N5O13P3 -> adp c ADP C10H12N5O10P2 + h c H+ + pa161 c 1,2-dihexadec-9-enoyl-sn-glycerol 3-phosphate  (cytosol)
   Genes: WP_004091057

713. h2o c+1agpc140 c→g3pc c+h c+ttdca c
   1agpc140 c 1-14:0-2-lysophosphatidylcholine + h2o c H2O H2O -> h c H+ + ttdca c Tetradecanoate (n-C14:0) + g3pc c Sn-Glycero-3-phosphocholine  (cytosol)
   Genes: WP_004087316

714. atp c+gtp c→amp c+gdptp c+h c, EC 2.7.6.5
   atp c ATP C10H12N5O13P3 + gtp c GTP C10H12N5O14P3 -> amp c AMP C10H12N5O7P + gdptp c Guanosine 3'-diphosphate 5'-triphosphate + h c H+  (cytosol)
   Genes: WP_004090591 or WP_004089929

715. gdptp c+h2o c→gtp c+ppi c, EC 3.1.7.2
   gdptp c Guanosine 3'-diphosphate 5'-triphosphate + h2o c H2O H2O -> ppi c Diphosphate + gtp c GTP C10H12N5O14P3  (cytosol)
   Genes: WP_004090591 or WP_004089929

716. gdptp c+h2o c→h c+pi c+ppgpp c, EC 3.6.1.11, 3.6.1.40
   gdptp c Guanosine 3'-diphosphate 5'-triphosphate + h2o c H2O H2O -> pi c Phosphate + ppgpp c Guanosine 3',5'-bis(diphosphate) + h c H+  (cytosol)
   Genes: WP_014607501

717. h2o c+ppgpp c→gdp c+ppi c, EC 3.1.7.2
   ppgpp c Guanosine 3',5'-bis(diphosphate) + h2o c H2O H2O -> gdp c GDP C10H12N5O11P2 + ppi c Diphosphate  (cytosol)
   Genes: WP_004090591 or WP_004089929

718. h2o m+acon C m⇌icit m
   h2o m H2O H2O + acon C m Cis-Aconitate <-> icit m Isocitrate  (mitochondria)
   Genes: WP_011097556

719. h2o c+1agpe205 c→g3pe c+h c+tmndnc c
   1agpe205 c 1-20:5(5Z,8Z,11Z,14Z,17Z)-2-lysophosphatidylethanolamine + h2o c H2O H2O -> h c H+ + tmndnc c Timnodonic acid C20:5, n-3 + g3pe c Sn-Glycero-3-phosphoethanolamine  (cytosol)
   Genes: WP_004087316

720. murein5p5p p→alaala p+murein5px3p p
   murein5p5p p Two linked disacharide pentapeptide murein units (uncrosslinked, middle of chain) -> alaala p D-Alanyl-D-alanine + murein5px3p p Two disacharide linked murein units, pentapeptide corsslinked tripeptide (A2pm->A2pm) (middle of chain)  (periplasm)
   Genes: WP_012382725 or WP_004088225

721. 2.0sox m→h2o2 m+o2 m
   2 sox m Superoxide -> o2 m O2 O2 + h2o2 m Hydrogen peroxide  (mitochondria)
   Genes: WP_004087549 or WP_004572877

722. 6pgc m⇌h2o m+2ddg6p m
   6pgc m 6-Phospho-D-gluconate <-> h2o m H2O H2O + 2ddg6p m 2-Dehydro-3-deoxy-D-gluconate 6-phosphate  (mitochondria)
   Genes: WP_004087662

723. h2o c+1agpc160 c→g3pc c+h c+hdca c
   1agpc160 c 1-16:0-2-lysophosphatidylcholine + h2o c H2O H2O -> h c H+ + hdca c Hexadecanoate (n-C16:0) + g3pc c Sn-Glycero-3-phosphocholine  (cytosol)
   Genes: WP_004087316

724. atp h+ser L h+trnaser h→amp h+ppi h+sertrna h
   ser L h L-Serine + trnaser h TRNA(Ser) + atp h ATP C10H12N5O13P3 -> amp h AMP C10H12N5O7P + sertrna h L-Seryl-tRNA(Ser) + ppi h Diphosphate  (chloroplast)
   Genes: WP_004088264

725. h2o m+cyst L m→nh4 m+pyr m+hcys L m
   cyst L m L-Cystathionine + h2o m H2O H2O -> pyr m Pyruvate + nh4 m Ammonium + hcys L m L-Homocysteine  (mitochondria)
   Genes: WP_004088196

726. pyr m+gln L m⇌ala L m+2ogm m
   pyr m Pyruvate + gln L m L-Glutamine <-> 2ogm m 2-Oxoglutaramate + ala L m L-Alanine  (mitochondria)
   Genes: WP_004085070

727. h2o m+2ogm m→akg m+nh4 m
   2ogm m 2-Oxoglutaramate + h2o m H2O H2O -> nh4 m Ammonium + akg m 2-Oxoglutarate  (mitochondria)
   Genes: WP_004088445

728. asn L m+pyr m⇌ala L m+2oxosucc m
   pyr m Pyruvate + asn L m L-Asparagine <-> ala L m L-Alanine + 2oxosucc m 2-Oxosuccinamate  (mitochondria)
   Genes: WP_004085070

729. h2o m+2oxosucc m→nh4 m+oaa m
   2oxosucc m 2-Oxosuccinamate + h2o m H2O H2O -> nh4 m Ammonium + oaa m Oxaloacetate  (mitochondria)
   Genes: WP_004088445

730. 4abut m+pyr m→ala L m+sucsal m
   pyr m Pyruvate + 4abut m 4-Aminobutanoate -> ala L m L-Alanine + sucsal m Succinic semialdehyde  (mitochondria)
   Genes: WP_004089174

731. atp c+glcn D c→6pgc c+adp c+h c, EC 2.7.1.12
   glcn__D_c_D Gluconate C6H11O7 + atp c ATP C10H12N5O13P3 -> adp c ADP C10H12N5O10P2 + h c H+ + 6pgc c 6-Phospho-D-gluconate  (cytosol)
   Genes: WP_004088276

732. 6pgc c→2ddg6p c+h2o c, EC 4.2.1.12
   6pgc c 6-Phospho-D-gluconate -> 2ddg6p c 2-Dehydro-3-deoxy-D-gluconate 6-phosphate + h2o c H2O H2O  (cytosol)
   Genes: WP_004087662 or WP_004089304

733. 2ddg6p c→g3p c+pyr c, EC 4.1.2.55, 4.1.2.14
   2ddg6p c 2-Dehydro-3-deoxy-D-gluconate 6-phosphate -> g3p c Glyceraldehyde 3-phosphate + pyr c Pyruvate  (cytosol)
   Genes: WP_004089306

734. h2o m+acon C m⇌cit m
   h2o m H2O H2O + acon C m Cis-Aconitate <-> cit m Citrate  (mitochondria)
   Genes: WP_011097556

735. atp c+phe L c+trnaphe c→amp c+phetrna c+ppi c, EC 6.1.1.20
   trnaphe c TRNA(Phe) + phe L c L-Phenylalanine + atp c ATP C10H12N5O13P3 -> amp c AMP C10H12N5O7P + phetrna c L-Phenylalanyl-tRNA(Phe) + ppi c Diphosphate  (cytosol)
   Genes: WP_004090408 and WP_004090406

736. adprib c+h2o c→amp c+2.0h c+r5p c, EC 3.6.1.13
   adprib c ADPribose C15H21N5O14P2 + h2o c H2O H2O -> amp c AMP C10H12N5O7P + r5p c Alpha-D-Ribose 5-phosphate + 2 h c H+  (cytosol)
   Genes: WP_012382420

737. r5p c⇌ru5p D c, EC 5.3.1.6
   r5p c Alpha-D-Ribose 5-phosphate <-> ru5p D c D-Ribulose 5-phosphate  (cytosol)
   Genes: WP_004091185

738. ru5p D c⇌ara5p c, EC 5.3.1.13
   ru5p D c D-Ribulose 5-phosphate <-> ara5p c D-Arabinose 5-phosphate  (cytosol)
   Genes: WP_011097728

739. ru5p D c→db4p c+for c+h c, EC 4.1.99.12
   ru5p D c D-Ribulose 5-phosphate -> for c Formate + h c H+ + db4p c 3,4-dihydroxy-2-butanone 4-phosphate  (cytosol)
   Genes: WP_004089678

740. 4r5au c+db4p c→dmlz c+2.0h2o c+pi c, EC 2.5.1.78, 2.5.1.9
   db4p c 3,4-dihydroxy-2-butanone 4-phosphate + 4r5au c 4-(1-D-Ribitylamino)-5-aminouracil -> pi c Phosphate + dmlz c 6,7-Dimethyl-8-(1-D-ribityl)lumazine + 2 h2o c H2O H2O  (cytosol)
   Genes: WP_004089677 and WP_004086411

741. 2.0dmlz c→4r5au c+ribflv c, EC 2.5.1.9
   2 dmlz c 6,7-Dimethyl-8-(1-D-ribityl)lumazine -> ribflv c Riboflavin C17H20N4O6 + 4r5au c 4-(1-D-Ribitylamino)-5-aminouracil  (cytosol)
   Genes: WP_004089677 and WP_004086411

742. atp c+ribflv c→adp c+fmn c+h c, EC 2.7.1.26
   ribflv c Riboflavin C17H20N4O6 + atp c ATP C10H12N5O13P3 -> adp c ADP C10H12N5O10P2 + h c H+ + fmn c FMN C17H19N4O9P  (cytosol)
   Genes: WP_011098115

743. 26dap LL h⇌26dap M h
   26dap LL h LL-2,6-Diaminoheptanedioate <-> 26dap M h Meso-2,6-Diaminoheptanedioate  (chloroplast)
   Genes: WP_012382526

744. h2o c+tdecoa c→coa c+h c+ttdcea c
   tdecoa c Tetradecenoyl-CoA (n-C14:1CoA) + h2o c H2O H2O -> h c H+ + ttdcea c Tetradecenoate (n-C14:1) + coa c Coenzyme A  (cytosol)
   Genes: WP_004088074

745. atp c+h2o c→amp c+h c+ppi c, EC 3.6.1.8, 3.6.1.9
   atp c ATP C10H12N5O13P3 + h2o c H2O H2O -> amp c AMP C10H12N5O7P + h c H+ + ppi c Diphosphate  (cytosol)
   Genes: WP_011097520

746. h x+nadph x+c4dde2coa x→nadp x+dc3coa x
   nadph x Nicotinamide adenine dinucleotide phosphate - reduced + c4dde2coa x (2E,4Z)-decadienoyl-CoA + h x H+ -> dc3coa x (3E)-decenoyl-CoA + nadp x Nicotinamide adenine dinucleotide phosphate  (peroxisome/glyoxysome)
   Genes: WP_004089628 or WP_004089106

747. h2o p+murein5p3p p→ala D p+murein4p3p p, EC 3.4.16.4
   murein5p3p p Two linked disacharide pentapeptide and tripeptide murein units (uncrosslinked, middle of chain) + h2o p H2O H2O -> ala D p D-Alanine + murein4p3p p Two linked disacharide tetrapeptide and tripeptide murein units (uncrosslinked, middle of chain)  (periplasm)
   Genes: WP_042466467

748. murein4p3p p→anhgm3p p+anhgm4p p
   murein4p3p p Two linked disacharide tetrapeptide and tripeptide murein units (uncrosslinked, middle of chain) -> anhgm3p p N-Acetyl-D-glucosamine(anhydrous)N-Acetylmuramyl-tripeptide + anhgm4p p N-Acetyl-D-glucosamine(anhydrous)N-Acetylmuramyl-tetrapeptide  (periplasm)
   Genes: WP_004090648 or WP_012382650

749. atp c+gdp c→amp c+h c+ppgpp c, EC 2.7.6.5
   gdp c GDP C10H12N5O11P2 + atp c ATP C10H12N5O13P3 -> amp c AMP C10H12N5O7P + ppgpp c Guanosine 3',5'-bis(diphosphate) + h c H+  (cytosol)
   Genes: WP_004090591 or WP_004089929

750. o2 c+12d3k5m c→for c+co c+3mtp c
   12d3k5m c 1 2 dihydroxy 3 keto 5 methylthiopentene C6H8O3S + o2 c O2 O2 -> co c Carbon monoxide + 3mtp c 3 Methylthiopropionate C4H7O2S + for c Formate  (cytosol)
   Genes: WP_004088322

751. 0.01ps BS c→co2 c+0.01psetha BS c
   0.01 ps BS c Phosphatidylserine B subtilis C3736H7172N100O1000P100 -> co2 c CO2 CO2 + 0.01 psetha BS c Phosphatidylethanolamine B subtilis C3636H7172N100O800P100  (cytosol)
   Genes: WP_011097716

752. h2o c+1agpc205 c→g3pc c+h c+tmndnc c
   1agpc205 c 1-20:5(5Z,8Z,11Z,14Z,17Z)-2-lysophosphatidylcholine + h2o c H2O H2O -> h c H+ + tmndnc c Timnodonic acid C20:5, n-3 + g3pc c Sn-Glycero-3-phosphocholine  (cytosol)
   Genes: WP_004087316

753. h2o c+1agpc161 c→g3pc c+h c+hdcea c
   1agpc161 c 1-16:1(9Z)-2-lysophosphatidylcholine + h2o c H2O H2O -> h c H+ + hdcea c Hexadecenoate (n-C16:1) + g3pc c Sn-Glycero-3-phosphocholine  (cytosol)
   Genes: WP_004087316

754. h2o c+seahcys c→adn c+selhcys c, EC 3.3.1.1
   seahcys c Se-Adenosylselenohomocysteine + h2o c H2O H2O -> selhcys c Selenohomocysteine + adn c Adenosine  (cytosol)
   Genes: WP_004089347

755. ditp c+h2o c→dimp c+h c+ppi c, EC 3.6.1.66
   ditp c DITP(4-) + h2o c H2O H2O -> h c H+ + dimp c DIMP C10H12N4O7P + ppi c Diphosphate  (cytosol)
   Genes: WP_011097758

756. dimp c+h2o c→din c+pi c
   dimp c DIMP C10H12N4O7P + h2o c H2O H2O -> pi c Phosphate + din c Deoxyinosine  (cytosol)
   Genes: WP_004084374

757. 23dhmb m→3mob m+h2o m, EC 4.2.1.9
   23dhmb m (R)-2,3-Dihydroxy-3-methylbutanoate -> 3mob m 3-Methyl-2-oxobutanoate + h2o m H2O H2O  (mitochondria)
   Genes: WP_004087662

758. 0.02pgly BS c→glyc c+0.01cdlp BS c
   0.02 pgly BS c Phosphatidylglycerol B subtils C3736H7272O1000P100 -> glyc c Glycerol + 0.01 cdlp BS c Cardiolipin B subtilis C7172H13744O1700P200  (cytosol)
   Genes: WP_004090198

759. h2o e+nmn e→pi e+rnam e, EC 3.1.3.5
   nmn e NMN C11H14N2O8P + h2o e H2O H2O -> pi e Phosphate + rnam e N Ribosylnicotinamide C11H15N2O5  (extracellular space)
   Genes: WP_004572991

760. h2o c+lgt S c→gthrd c+h c+lac D c, EC 3.1.2.6
   lgt S c (R)-S-Lactoylglutathione + h2o c H2O H2O -> h c H+ + lac D c D-Lactate + gthrd c Reduced glutathione  (cytosol)
   Genes: WP_011098005

761. h2o c+stcoa c→coa c+h c+ocdca c, EC 3.1.2.2
   stcoa c Stearoyl-CoA (n-C18:0CoA) + h2o c H2O H2O -> h c H+ + ocdca c Octadecanoate (n-C18:0) + coa c Coenzyme A  (cytosol)
   Genes: WP_004088074

762. atp c+fru c→adp c+f6p c+h c, EC 2.7.1.1, 2.7.1.4
   fru c D-Fructose + atp c ATP C10H12N5O13P3 -> adp c ADP C10H12N5O10P2 + h c H+ + f6p c D-Fructose 6-phosphate  (cytosol)
   Genes: WP_011097978

763. dhnpt c⇌dhmpt c
   dhnpt c Dihydroneopterin <-> dhmpt c Dihydromonapterin  (cytosol)
   Genes: WP_004089808

764. air h+amet h→co h+for h+2.0h h+4ampm h+dad 5 h+met L h
   air h 5-amino-1-(5-phospho-D-ribosyl)imidazole + amet h S-Adenosyl-L-methionine -> met L h L-Methionine + co h Carbon monoxide + for h Formate + 2 h h H+ + dad 5 h 5'-Deoxyadenosine + 4ampm h 4-Amino-2-methyl-5-phosphomethylpyrimidine  (chloroplast)
   Genes: WP_172632654

765. atp c+h2o c→adp c+h c+pi c, EC 3.6.3.50, 3.6.3.51, 3.6.3.53, 3.6.3.54, 3.6.3.52, 3.6.1.15, 3.6.3.9, 3.6.3.8, 3.6.3.6, 3.6.3.7, 3.6.3.1, 3.6.3.5, 3.6.3.3, 3.6.3.4, 3.6.3.2, 3.6.3.10, 3.6.3.11, 3.6.3.12, 3.6.3.14, 3.6.3.15, 3.6.3.16, 3.6.3.17, 3.6.3.18, 3.6.3.19, 3.6.4.8, 3.6.4.7, 3.6.4.6, 3.6.4.5, 3.6.4.9, 3.6.3.20, 3.6.4.4, 3.6.3.21, 3.6.4.3, 3.6.3.22, 3.6.4.2, 3.6.4.1, 3.6.3.23, 3.6.3.24, 3.6.3.25, 3.6.3.26, 3.6.3.27, 3.6.3.28, 3.6.3.29, 3.6.3.31, 3.6.3.30, 3.6.3.32, 3.6.3.34, 3.6.3.33, 3.6.3.35, 3.6.3.36, 3.6.3.37, 3.6.3.38, 3.6.3.39, 3.6.1.8, 3.6.1.3, 3.6.3.40, 3.6.3.41, 3.6.4.10, 3.6.3.42, 3.6.3.43, 3.6.4.11, 3.6.1.5, 3.6.3.44, 3.6.4.12, 3.6.4.13, 3.6.3.46, 3.6.3.47, 3.6.3.48, 3.6.3.49
   atp c ATP C10H12N5O13P3 + h2o c H2O H2O -> pi c Phosphate + adp c ADP C10H12N5O10P2 + h c H+  (cytosol)
   Genes: WP_004091050

766. 12dgr180 c+atp c→adp c+h c+pa180 c
   12dgr180 c 1,2-Diacyl-sn-glycerol (dioctadecanoyl, n-C18:0) + atp c ATP C10H12N5O13P3 -> adp c ADP C10H12N5O10P2 + h c H+ + pa180 c 1,2-dioctadecanoyl-sn-glycerol 3-phosphate  (cytosol)
   Genes: WP_004091057

767. tartr D c→h2o c+oaa c, EC 4.2.1.81
   tartr D c D-tartrate -> oaa c Oxaloacetate + h2o c H2O H2O  (cytosol)
   Genes: WP_011097863

768. atp c+2ahhmp c→amp c+h c+2ahhmd c
   2ahhmp c 2 Amino 4 hydroxy 6 hydroxymethyl 7 8 dihydropteridine C7H9N5O2 + atp c ATP C10H12N5O13P3 -> amp c AMP C10H12N5O7P + h c H+ + 2ahhmd c 2 Amino 4 hydroxy 6 hydroxymethyl 7 8 dihydropteridine diphosphate C7H8N5O8P2  (cytosol)
   Genes: WP_042466345

769. 4abz c+2ahhmd c→dhpt c+ppi c, EC 2.5.1.15
   4abz c 4-Aminobenzoate + 2ahhmd c 2 Amino 4 hydroxy 6 hydroxymethyl 7 8 dihydropteridine diphosphate C7H8N5O8P2 -> dhpt c Dihydropteroate + ppi c Diphosphate  (cytosol)
   Genes: WP_004087672

770. gp4g c+h2o c→2.0gdp c+2.0h c
   gp4g c P1,P4-Bis(5'-guanosyl) tetraphosphate + h2o c H2O H2O -> 2 gdp c GDP C10H12N5O11P2 + 2 h c H+  (cytosol)
   Genes: WP_011098001

771. atp c+rib D c→adp c+h c+r5p c, EC 2.7.1.15
   rib D c D-Ribose + atp c ATP C10H12N5O13P3 -> r5p c Alpha-D-Ribose 5-phosphate + adp c ADP C10H12N5O10P2 + h c H+  (cytosol)
   Genes: WP_004089916

772. 23dhmp h→3mop h+h2o h, EC 4.2.1.9
   23dhmp h (R)-2,3-Dihydroxy-3-methylpentanoate -> 3mop h (S)-3-Methyl-2-oxopentanoate + h2o h H2O H2O  (chloroplast)
   Genes: WP_004087662

773. dump c+h2o c→duri c+pi c, EC 3.1.3.5, 3.1.3.89
   dump c DUMP C9H11N2O8P + h2o c H2O H2O -> pi c Phosphate + duri c Deoxyuridine  (cytosol)
   Genes: WP_004084374

774. udcpp c+udpLa4fn c→uLa4fn c+udp c
   udcpp c Undecaprenyl phosphate + udpLa4fn c Uridine 5''-diphospho-{beta}-4-deoxy-4-formamido-L-arabinose -> uLa4fn c Undecaprenyl phosphate-4-amino-4-formyl-L-arabinose + udp c UDP C9H11N2O12P2  (cytosol)
   Genes: WP_011097517

775. udcpp c+udpLa4n c→uLa4n c+udp c
   udcpp c Undecaprenyl phosphate + udpLa4n c Uridine 5''-diphospho-{beta}-4-deoxy-4-amino-L-arabinose -> udp c UDP C9H11N2O12P2 + uLa4n c Undecaprenyl phosphate-4-amino-4-deoxy-L-arabinose  (cytosol)
   Genes: WP_011097517

776. atp c+dcmp c⇌adp c+dcdp c, EC 2.7.4.25, 2.7.4.14, 2.7.4.13
   dcmp c DCMP C9H12N3O7P + atp c ATP C10H12N5O13P3 <-> adp c ADP C10H12N5O10P2 + dcdp c DCDP C9H12N3O10P2  (cytosol)
   Genes: WP_004088434

777. atp c+dcdp c⇌adp c+dctp c, EC 2.7.4.6
   dcdp c DCDP C9H12N3O10P2 + atp c ATP C10H12N5O13P3 <-> adp c ADP C10H12N5O10P2 + dctp c DCTP C9H12N3O13P3  (cytosol)
   Genes: WP_004083578 or WP_004087997

778. dctp c+h2o c→dcmp c+h c+ppi c, EC 3.6.1.9, 3.6.1.12, 3.6.1.65
   dctp c DCTP C9H12N3O13P3 + h2o c H2O H2O -> dcmp c DCMP C9H12N3O7P + h c H+ + ppi c Diphosphate  (cytosol)
   Genes: WP_011097520

779. dcmp c+h2o c→dcyt c+pi c, EC 3.1.3.5, 3.1.3.89
   dcmp c DCMP C9H12N3O7P + h2o c H2O H2O -> pi c Phosphate + dcyt c Deoxycytidine  (cytosol)
   Genes: WP_004084374

780. lipidX c+u23ga c→h c+lipidAds c+udp c, EC 2.4.1.182
   u23ga c UDP-2,3-bis(3-hydroxytetradecanoyl)glucosamine + lipidX c 2,3-Bis(3-hydroxytetradecanoyl)-beta-D-glucosaminyl 1-phosphate -> lipidAds c Lipid A Disaccharide + h c H+ + udp c UDP C9H11N2O12P2  (cytosol)
   Genes: WP_004089337

781. atp c+lipidAds c→adp c+h c+lipidA c, EC 2.7.1.130
   lipidAds c Lipid A Disaccharide + atp c ATP C10H12N5O13P3 -> adp c ADP C10H12N5O10P2 + h c H+ + lipidA c 2,3,2'3'-Tetrakis(beta-hydroxymyristoyl)-D-glucosaminyl-1,6-beta-D-glucosamine 1,4'-bisphosphate  (cytosol)
   Genes: WP_004089261

782. atp c+dump c→adp c+dudp c, EC 2.7.4.4, 2.7.4.9, 2.7.4.13
   dump c DUMP C9H11N2O8P + atp c ATP C10H12N5O13P3 -> adp c ADP C10H12N5O10P2 + dudp c DUDP C9H11N2O11P2  (cytosol)
   Genes: WP_004088434 or WP_004089310

783. atp c+dudp c⇌adp c+dutp c, EC 2.7.4.6
   dudp c DUDP C9H11N2O11P2 + atp c ATP C10H12N5O13P3 <-> adp c ADP C10H12N5O10P2 + dutp c DUTP C9H11N2O14P3  (cytosol)
   Genes: WP_004083578 or WP_004087997

784. dutp c+h2o c→dump c+h c+ppi c, EC 3.6.1.9, 3.6.1.23
   dutp c DUTP C9H11N2O14P3 + h2o c H2O H2O -> h c H+ + dump c DUMP C9H11N2O8P + ppi c Diphosphate  (cytosol)
   Genes: WP_004087579

785. atp c+dump c⇌adp c+dudp c, EC 2.7.4.4, 2.7.4.9, 2.7.4.13
   dump c DUMP C9H11N2O8P + atp c ATP C10H12N5O13P3 <-> adp c ADP C10H12N5O10P2 + dudp c DUDP C9H11N2O11P2  (cytosol)
   Genes: WP_004089310

786. 2.0dmlz h→4r5au h+ribflv h
   2 dmlz h 6,7-Dimethyl-8-(1-D-ribityl)lumazine -> ribflv h Riboflavin C17H20N4O6 + 4r5au h 4-(1-D-Ribitylamino)-5-aminouracil  (chloroplast)
   Genes: WP_004089677

787. 4r5au h+db4p h→dmlz h+2.0h2o h+pi h
   db4p h 3,4-dihydroxy-2-butanone 4-phosphate + 4r5au h 4-(1-D-Ribitylamino)-5-aminouracil -> pi h Phosphate + dmlz h 6,7-Dimethyl-8-(1-D-ribityl)lumazine + 2 h2o h H2O H2O  (chloroplast)
   Genes: WP_004086411

788. h2o c+imp c→ins c+pi c, EC 3.1.3.99, 3.1.3.5
   imp c IMP C10H11N4O8P + h2o c H2O H2O -> pi c Phosphate + ins c Inosine  (cytosol)
   Genes: WP_004084374

789. udcpp c+ugmda c→uagmda c+ump c, EC 2.7.8.13
   udcpp c Undecaprenyl phosphate + ugmda c UDP-N-acetylmuramoyl-L-alanyl-D-glutamyl-meso-2,6-diaminopimeloyl-D-alanyl-D-alanine -> uagmda c Undecaprenyl-diphospho-N-acetylmuramoyl-L-alanyl-D-glutamyl-meso-2,6-diaminopimeloyl-D-alanyl-D-alanine + ump c UMP C9H11N2O9P  (cytosol)
   Genes: WP_004084478

790. atp c+idp c⇌adp c+itp c, EC 2.7.4.6
   idp c IDP C10H11N4O11P2 + atp c ATP C10H12N5O13P3 <-> adp c ADP C10H12N5O10P2 + itp c ITP C10H11N4O14P3  (cytosol)
   Genes: WP_004083578

791. amp c+itp c⇌adp c+idp c
   amp c AMP C10H12N5O7P + itp c ITP C10H11N4O14P3 <-> adp c ADP C10H12N5O10P2 + idp c IDP C10H11N4O11P2  (cytosol)
   Genes: WP_004087997

792. h2o c+itp c→h c+imp c+ppi c, EC 3.6.1.8, 3.6.1.9
   h2o c H2O H2O + itp c ITP C10H11N4O14P3 -> h c H+ + imp c IMP C10H11N4O8P + ppi c Diphosphate  (cytosol)
   Genes: WP_011097758

793. asp L c+gtp c+imp c→dcamp c+gdp c+2.0h c+pi c, EC 6.3.4.4
   imp c IMP C10H11N4O8P + asp L c L-Aspartate + gtp c GTP C10H12N5O14P3 -> pi c Phosphate + gdp c GDP C10H12N5O11P2 + 2 h c H+ + dcamp c N6-(1,2-Dicarboxyethyl)-AMP  (cytosol)
   Genes: WP_004089785

794. h2o c+u23ga c→2.0h c+lipidX c+ump c, EC 3.6.1.54
   u23ga c UDP-2,3-bis(3-hydroxytetradecanoyl)glucosamine + h2o c H2O H2O -> 2 h c H+ + lipidX c 2,3-Bis(3-hydroxytetradecanoyl)-beta-D-glucosaminyl 1-phosphate + ump c UMP C9H11N2O9P  (cytosol)
   Genes: WP_004090305

795. h2o c+4.0ppbng c→hmbil c+4.0nh4 c, EC 4.3.1.8, 2.5.1.61
   4 ppbng c Porphobilinogen + h2o c H2O H2O -> hmbil c Hydroxymethylbilane + 4 nh4 c Ammonium  (cytosol)
   Genes: WP_004087310